Cardiolipin Biosynthesis CL(15:0/a-15:0/16:0/18:0) (SMP0222320)

Organism: Homo sapiens
Category: Metabolite Pathway / Metabolic

Description
Cardiolipin (CL) is an important component of the inner mitochondrial membrane where it constitutes about 20% of the total lipid composition. It is essential for the optimal function of numerous enzymes that are involved in mitochondrial energy metabolism (Wikipedia). Cardiolipin biosynthesis occurs mainly in the mitochondria, but there also exists an alternative synthesis route for CDP-diacylglycerol that takes place in the endoplasmic reticulum. This second route may supplement this pathway. All membrane-localized enzymes are coloured dark green in the image. First, dihydroxyacetone phosphate (or glycerone phosphate) from glycolysis is used by the cytosolic enzyme glycerol-3-phosphate dehydrogenase [NAD(+)] to synthesize sn-glycerol 3-phosphate. Second, the mitochondrial outer membrane enzyme glycerol-3-phosphate acyltransferase esterifies an acyl-group to the sn-1 position of sn-glycerol 3-phosphate to form 1-acyl-sn-glycerol 3-phosphate (lysophosphatidic acid or LPA). Third, the enzyme 1-acyl-sn-glycerol-3-phosphate acyltransferase converts LPA into phosphatidic acid (PA or 1,2-diacyl-sn-glycerol 3-phosphate) by esterifying an acyl-group to the sn-2 position of the glycerol backbone. PA is then transferred to the inner mitochondrial membrane to continue cardiolipin synthesis. Fourth, magnesium-dependent phosphatidate cytidylyltransferase catalyzes the conversion of PA into CDP-diacylglycerol. Fifth, CDP-diacylglycerol--glycerol-3-phosphate 3-phosphatidyltransferase synthesizes phosphatidylglycerophosphate (PGP). Sixth, phosphatidylglycerophosphatase and protein-tyrosine phosphatase dephosphorylates PGP to form phosphatidylglycerol (PG). Last, cardiolipin synthase catalyzes the synthesis of cardiolipin by transferring a phosphatidyl group from a second CDP-diacylglycerol to PG. It requires a divalent metal cation cofactor.

Reactions among these elements
1. Dihydroxyacetone phosphate + NADH => Glycerol 3-phosphate + NAD; catalysed by Glycerol-3-phosphate dehydrogenase [NAD(+)], cytoplasmic (GPD1)
2. CDP-DG(15:0/15:0) + Glycerol 3-phosphate => PGP(15:0/15:0) + Cytidine monophosphate; catalysed by CDP-diacylglycerol--glycerol-3-phosphate 3-phosphatidyltransferase, mitochondrial

Proteins
Glycerol-3-phosphate dehydrogenase [NAD(+)], cytoplasmic (GPD1, P21695); 1-Acyl-sn-glycerol-3-phosphate acyltransferase epsilon (AGPAT5, Q9NUQ2); Phosphatidate cytidylyltransferase 2 (CDS2, O95674); CDP-diacylglycerol--glycerol-3-phosphate 3-phosphatidyltransferase, mitochondrial (PGS1, Q32NB8); Phosphatidylglycerophosphatase and protein-tyrosine phosphatase 1 (PTPMT1, Q8WUK0); Cardiolipin synthase (CRLS1, Q9UJA2); Glycerol-3-phosphate acyltransferase

Genes in the diagram
GPAM

Metabolites
CDP-DG(15:0/15:0); Coenzyme A; Cytidine monophosphate; Cytidine triphosphate; Dihydroxyacetone phosphate; Glycerol 3-phosphate; Hydrogen Ion; LysoPA(15:0/0:0); NAD; NADH; Oleoyl-CoA; PA(15:0/15:0); PG(16:0/16:0); PGP(15:0/15:0); Phosphate; Pyrophosphate; Tetradecanoyl-CoA ; Water

References
PMID 16678169, PMID 21173190, PMID 22409430, PMID 18238778, PMID 16460752, PMID 24549054, PMID 7772607, PMID 14702039, PMID 17974005